Biosynthesis of secondary metabolites - Desulfitobacterium dichloroeliminans (part 1 of 2)
KEGG pathway ddl01110
Organism: Desulfitobacterium dichloroeliminans (Prokaryotes > Bacteria > Clostridia > Desulfitobacterium)
Genes are placed on KEGG's reference pathway by orthology. The organism may not use every step.
Class: Pathway map

[Valine/isoleucine biosynthesis, pyruvate => valine / 2-oxobutanoate => isoleucine (module M00019, complete in this genome)]
(1) Pyruvate <=> (S)-2-Acetolactate. (S)-2-Acetolactate + CO2 <=> 2 Pyruvate (R00226, EC 2.2.1.6). Catalysed by acetolactate synthase I/II/III large subunit: Desdi_0939, Desdi_1614, Desdi_2518; acetolactate synthase I/III small subunit: Desdi_1615, Desdi_2517.
(2) (S)-2-Acetolactate <=> 3-Hydroxy-3-methyl-2-oxobutanoic acid (R05071, EC 1.1.1.86). Catalysed by ketol-acid reductoisomerase: Desdi_1616.
(3) 3-Hydroxy-3-methyl-2-oxobutanoic acid <=> (R)-2,3-Dihydroxy-3-methylbutanoate. (R)-2,3-Dihydroxy-3-methylbutanoate + NADP+ <=> 3-Hydroxy-3-methyl-2-oxobutanoic acid + NADPH + H+ (R04440, EC 1.1.1.86). Catalysed by ketol-acid reductoisomerase: Desdi_1616.
* Alternative to steps 2-3: (S)-2-Acetolactate => (R)-2,3-Dihydroxy-3-methylbutanoate. (R)-2,3-Dihydroxy-3-methylbutanoate + NADP+ <=> (S)-2-Acetolactate + NADPH + H+ (R04439, EC 1.1.1.86). Catalysed by ketol-acid reductoisomerase: Desdi_1616.
(4) (R)-2,3-Dihydroxy-3-methylbutanoate <=> 3-Methyl-2-oxobutanoic acid. (R)-2,3-Dihydroxy-3-methylbutanoate <=> 3-Methyl-2-oxobutanoic acid + H2O (R04441, EC 4.2.1.9). Catalysed by dihydroxy-acid dehydratase: Desdi_0793, Desdi_1613.
(5) 3-Methyl-2-oxobutanoic acid <=> L-Valine. L-Valine + 2-Oxoglutarate <=> 3-Methyl-2-oxobutanoic acid + L-Glutamate (R01214, EC 2.6.1.42). Catalysed by branched-chain amino acid aminotransferase: Desdi_1612.
(6) New starting compound: 2-Oxobutanoate <=> (S)-2-Aceto-2-hydroxybutanoate. Pyruvate + 2-Oxobutanoate <=> (S)-2-Aceto-2-hydroxybutanoate + CO2 (R08648, EC 2.2.1.6). Catalysed by acetolactate synthase I/II/III large subunit: Desdi_0939, Desdi_1614, Desdi_2518; acetolactate synthase I/III small subunit: Desdi_1615, Desdi_2517.
(7) (S)-2-Aceto-2-hydroxybutanoate <=> (R)-3-Hydroxy-3-methyl-2-oxopentanoate (R05069, EC 1.1.1.86). Catalysed by ketol-acid reductoisomerase: Desdi_1616.
(8) (R)-3-Hydroxy-3-methyl-2-oxopentanoate <=> (R)-2,3-Dihydroxy-3-methylpentanoate. (R)-2,3-Dihydroxy-3-methylpentanoate + NADP+ <=> (R)-3-Hydroxy-3-methyl-2-oxopentanoate + NADPH + H+ (R05068, EC 1.1.1.86). Catalysed by ketol-acid reductoisomerase: Desdi_1616.
(9) (R)-2,3-Dihydroxy-3-methylpentanoate <=> (S)-3-Methyl-2-oxopentanoic acid. (R)-2,3-Dihydroxy-3-methylpentanoate <=> (S)-3-Methyl-2-oxopentanoic acid + H2O (R05070, EC 4.2.1.9). Catalysed by dihydroxy-acid dehydratase: Desdi_0793, Desdi_1613.
(10) (S)-3-Methyl-2-oxopentanoic acid <=> L-Isoleucine. L-Isoleucine + 2-Oxoglutarate <=> (S)-3-Methyl-2-oxopentanoic acid + L-Glutamate (R02199, EC 2.6.1.42). Catalysed by branched-chain amino acid aminotransferase: Desdi_1612.

[Histidine biosynthesis, PRPP => histidine (module M00026, complete in this genome)]
(1) 5-Phospho-alpha-D-ribose 1-diphosphate <=> 1-(5-Phospho-D-ribosyl)-ATP. 1-(5-Phospho-D-ribosyl)-ATP + Diphosphate <=> ATP + 5-Phospho-alpha-D-ribose 1-diphosphate (R01071, EC 2.4.2.17). Catalysed by ATP phosphoribosyltransferase: Desdi_1234; ATP phosphoribosyltransferase regulatory subunit: Desdi_1233.
(2) 1-(5-Phospho-D-ribosyl)-ATP <=> Phosphoribosyl-AMP. 1-(5-Phospho-D-ribosyl)-ATP + H2O <=> Phosphoribosyl-AMP + Diphosphate (R04035, EC 3.6.1.31). Catalysed by phosphoribosyl-AMP cyclohydrolase / phosphoribosyl-ATP pyrophosphohydrolase: Desdi_1241.
(3) Phosphoribosyl-AMP <=> 5-(5-Phospho-D-ribosylaminoformimino)-1-(5-phosphoribosyl)-imidazole-4-carboxamide. Phosphoribosyl-AMP + H2O <=> 5-(5-Phospho-D-ribosylaminoformimino)-1-(5-phosphoribosyl)-imidazole-4-carboxamide (R04037, EC 3.5.4.19). Catalysed by phosphoribosyl-AMP cyclohydrolase / phosphoribosyl-ATP pyrophosphohydrolase: Desdi_1241.
(4) 5-(5-Phospho-D-ribosylaminoformimino)-1-(5-phosphoribosyl)-imidazole-4-carboxamide <=> N-(5'-Phospho-D-1'-ribulosylformimino)-5-amino-1-(5''-phospho-D-ribosyl)-4-imidazolecarboxamide (R04640, EC 5.3.1.16). Catalysed by phosphoribosylformimino-5-aminoimidazole carboxamide ribotide isomerase: Desdi_1239.
(5) N-(5'-Phospho-D-1'-ribulosylformimino)-5-amino-1-(5''-phospho-D-ribosyl)-4-imidazolecarboxamide <=> D-erythro-1-(Imidazol-4-yl)glycerol 3-phosphate. N-(5'-Phospho-D-1'-ribulosylformimino)-5-amino-1-(5''-phospho-D-ribosyl)-4-imidazolecarboxamide + L-Glutamine <=> D-erythro-1-(Imidazol-4-yl)glycerol 3-phosphate + 1-(5'-Phosphoribosyl)-5-amino-4-imidazolecarboxamide + L-Glutamate (R04558, EC 4.3.2.10). Catalysed by imidazole glycerol-phosphate synthase subunit HisF: Desdi_1240; imidazole glycerol-phosphate synthase subunit HisH: Desdi_1238.
(6) D-erythro-1-(Imidazol-4-yl)glycerol 3-phosphate <=> 3-(Imidazol-4-yl)-2-oxopropyl phosphate. D-erythro-1-(Imidazol-4-yl)glycerol 3-phosphate <=> 3-(Imidazol-4-yl)-2-oxopropyl phosphate + H2O (R03457, EC 4.2.1.19). Catalysed by imidazoleglycerol-phosphate dehydratase: Desdi_1237.
(7) 3-(Imidazol-4-yl)-2-oxopropyl phosphate <=> L-Histidinol phosphate. L-Histidinol phosphate + 2-Oxoglutarate <=> 3-(Imidazol-4-yl)-2-oxopropyl phosphate + L-Glutamate (R03243, EC 2.6.1.9). Catalysed by histidinol-phosphate aminotransferase: Desdi_1236.
(8) L-Histidinol phosphate <=> L-Histidinol. L-Histidinol phosphate + H2O <=> L-Histidinol + Orthophosphate (R03013, EC 3.1.3.15). Catalysed by histidinol-phosphatase (PHP family): Desdi_2826.
(9) L-Histidinol <=> L-Histidinal. L-Histidinol + NAD+ <=> L-Histidinal + NADH + H+ (R03012, EC 1.1.1.23). Catalysed by histidinol dehydrogenase: Desdi_1235.
(10) L-Histidinal <=> L-Histidine. L-Histidinal + H2O + NAD+ <=> L-Histidine + NADH + H+ (R01163, EC 1.1.1.23). Catalysed by histidinol dehydrogenase: Desdi_1235.

[Lysine biosynthesis, DAP aminotransferase pathway, aspartate => lysine (module M00527, complete in this genome)]
(1) L-Aspartate <=> 4-Phospho-L-aspartate. ATP + L-Aspartate <=> ADP + 4-Phospho-L-aspartate (R00480, EC 2.7.2.4). Catalysed by aspartate kinase: Desdi_2246, Desdi_2562.
(2) 4-Phospho-L-aspartate <=> L-Aspartate 4-semialdehyde. L-Aspartate 4-semialdehyde + Orthophosphate + NADP+ <=> 4-Phospho-L-aspartate + NADPH + H+ (R02291, EC 1.2.1.11). Catalysed by aspartate-semialdehyde dehydrogenase: Desdi_2563.
(3) L-Aspartate 4-semialdehyde <=> (2S,4S)-4-Hydroxy-2,3,4,5-tetrahydrodipicolinate. L-Aspartate 4-semialdehyde + Pyruvate <=> (2S,4S)-4-Hydroxy-2,3,4,5-tetrahydrodipicolinate + H2O (R10147, EC 4.3.3.7). Catalysed by 4-hydroxy-tetrahydrodipicolinate synthase: Desdi_2561.
(4) (2S,4S)-4-Hydroxy-2,3,4,5-tetrahydrodipicolinate <=> 2,3,4,5-Tetrahydrodipicolinate. 2,3,4,5-Tetrahydrodipicolinate + NAD+ + H2O <=> (2S,4S)-4-Hydroxy-2,3,4,5-tetrahydrodipicolinate + NADH + H+ (R04198, EC 1.17.1.8). Catalysed by 4-hydroxy-tetrahydrodipicolinate reductase: Desdi_2566. Alternatively: 2,3,4,5-Tetrahydrodipicolinate + NADP+ + H2O <=> (2S,4S)-4-Hydroxy-2,3,4,5-tetrahydrodipicolinate + NADPH + H+ (R04199, EC 1.17.1.8). Catalysed by 4-hydroxy-tetrahydrodipicolinate reductase: Desdi_2566.
(5) 2,3,4,5-Tetrahydrodipicolinate <=> LL-2,6-Diaminoheptanedioate. LL-2,6-Diaminoheptanedioate + 2-Oxoglutarate <=> 2,3,4,5-Tetrahydrodipicolinate + L-Glutamate + H2O (R07613, EC 2.6.1.83). Catalysed by LL-diaminopimelate aminotransferase: Desdi_2167, Desdi_3300.
(6) LL-2,6-Diaminoheptanedioate <=> meso-2,6-Diaminoheptanedioate (R02735, EC 5.1.1.7). Catalysed by diaminopimelate epimerase: Desdi_2755.
(7) meso-2,6-Diaminoheptanedioate <=> L-Lysine. meso-2,6-Diaminoheptanedioate <=> L-Lysine + CO2 (R00451, EC 4.1.1.20). Catalysed by diaminopimelate decarboxylase: Desdi_3477.

[Threonine biosynthesis, aspartate => homoserine => threonine (module M00018, complete in this genome)]
(1) L-Aspartate <=> 4-Phospho-L-aspartate. Reaction R00480 (Desdi_2246, Desdi_2562), as in step 1 of module M00527.
(2) 4-Phospho-L-aspartate <=> L-Aspartate 4-semialdehyde. Reaction R02291 (Desdi_2563), as in step 2 of module M00527.
(3) L-Aspartate 4-semialdehyde <=> L-Homoserine. L-Homoserine + NAD+ <=> L-Aspartate 4-semialdehyde + NADH + H+ (R01773, EC 1.1.1.3). Catalysed by homoserine dehydrogenase: Desdi_1610. Alternatively: L-Homoserine + NADP+ <=> L-Aspartate 4-semialdehyde + NADPH + H+ (R01775, EC 1.1.1.3). Catalysed by homoserine dehydrogenase: Desdi_1610.
(4) L-Homoserine <=> O-Phospho-L-homoserine. ATP + L-Homoserine <=> ADP + O-Phospho-L-homoserine (R01771, EC 2.7.1.39). Catalysed by homoserine kinase: Desdi_1609.
(5) O-Phospho-L-homoserine <=> L-Threonine. O-Phospho-L-homoserine + H2O <=> L-Threonine + Orthophosphate (R01466, EC 4.2.3.1). Catalysed by threonine synthase: Desdi_2128.

[Pantothenate biosynthesis, valine/L-aspartate => pantothenate (module M00119, complete in this genome)]
(1) L-Valine <=> 3-Methyl-2-oxobutanoic acid. Reaction R01214 (Desdi_1612), as in step 5 of module M00019.
(2) 3-Methyl-2-oxobutanoic acid <=> 2-Dehydropantoate. 5,10-Methylenetetrahydrofolate + 3-Methyl-2-oxobutanoic acid + H2O <=> Tetrahydrofolate + 2-Dehydropantoate (R01226, EC 2.1.2.11). Catalysed by 3-methyl-2-oxobutanoate hydroxymethyltransferase: Desdi_0571.
(3) 2-Dehydropantoate <=> (R)-Pantoate. (R)-Pantoate + NADP+ <=> 2-Dehydropantoate + NADPH + H+ (R02472, EC 1.1.1.169). Catalysed by 2-dehydropantoate 2-reductase: Desdi_0103, Desdi_0145.
(4) New starting compound: L-Aspartate <=> beta-Alanine. L-Aspartate <=> beta-Alanine + CO2 (R00489, EC 4.1.1.11). Catalysed by aspartate 1-decarboxylase: Desdi_0088.
(5) (R)-Pantoate + beta-Alanine <=> Pantothenate. ATP + (R)-Pantoate + beta-Alanine <=> AMP + Diphosphate + Pantothenate (R02473, EC 6.3.2.1). Catalysed by pantoate--beta-alanine ligase: Desdi_0087.

[Leucine biosynthesis, 2-oxoisovalerate => 2-oxoisocaproate (module M00432, complete in this genome)]
(1) 3-Methyl-2-oxobutanoic acid + Acetyl-CoA <=> alpha-Isopropylmalate. alpha-Isopropylmalate + CoA <=> Acetyl-CoA + 3-Methyl-2-oxobutanoic acid + H2O (R01213, EC 2.3.3.13). Catalysed by 2-isopropylmalate synthase: Desdi_0828.
(2) alpha-Isopropylmalate <=> (2R,3S)-3-Isopropylmalate. alpha-Isopropylmalate <=> 2-Isopropylmaleate + H2O (R03968, EC 4.2.1.33). Catalysed by 3-isopropylmalate/(R)-2-methylmalate dehydratase large subunit: Desdi_1617, Desdi_1807; 3-isopropylmalate/(R)-2-methylmalate dehydratase small subunit: Desdi_1618. Then: (2R,3S)-3-Isopropylmalate <=> 2-Isopropylmaleate + H2O (R04001, EC 4.2.1.33). Catalysed by 3-isopropylmalate/(R)-2-methylmalate dehydratase large subunit: Desdi_1617, Desdi_1807; 3-isopropylmalate/(R)-2-methylmalate dehydratase small subunit: Desdi_1618.
(3) (2R,3S)-3-Isopropylmalate => 4-Methyl-2-oxopentanoate. (2R,3S)-3-Isopropylmalate + NAD+ <=> (2S)-2-Isopropyl-3-oxosuccinate + NADH + H+ (R04426, EC 1.1.1.85). Catalysed by 3-isopropylmalate dehydrogenase: Desdi_1619. Then: 4-Methyl-2-oxopentanoate + CO2 <=> (2S)-2-Isopropyl-3-oxosuccinate (R01652). Non-enzymatic.

[dTDP-L-Rha biosynthesis, Glc-1P => dTDP-L-Rha (module M00793, complete in this genome)]
(1) D-Glucose 1-phosphate <=> dTDP-glucose. dTTP + D-Glucose 1-phosphate <=> Diphosphate + dTDP-glucose (R02328, EC 2.7.7.24). Catalysed by glucose-1-phosphate thymidylyltransferase: Desdi_1484, Desdi_2958.
(2) dTDP-glucose <=> dTDP-4-oxo-6-deoxy-D-glucose. dTDP-glucose <=> dTDP-4-oxo-6-deoxy-D-glucose + H2O (R06513, EC 4.2.1.46). Catalysed by dTDP-glucose 4,6-dehydratase: Desdi_0658, Desdi_1485, Desdi_1542, Desdi_3169.
(3) dTDP-4-oxo-6-deoxy-D-glucose <=> dTDP-4-dehydro-beta-L-rhamnose (R06514, EC 5.1.3.13). Catalysed by dTDP-4-dehydrorhamnose 3,5-epimerase: Desdi_1486.
(4) dTDP-4-dehydro-beta-L-rhamnose <=> dTDP-L-rhamnose. dTDP-L-rhamnose + NADP+ <=> dTDP-4-dehydro-beta-L-rhamnose + NADPH + H+ (R02777, EC 1.1.1.133). Catalysed by dTDP-4-dehydrorhamnose reductase: Desdi_1483, Desdi_2896.

[Heme biosynthesis, archaea, siroheme => heme (module M00847, complete in this genome)]
(1) Siroheme <=> 12,18-Didecarboxysiroheme. Siroheme <=> 12,18-Didecarboxysiroheme + 2 CO2 (R12000, EC 4.1.1.111). Catalysed by siroheme decarboxylase: Desdi_2313.
(2) 12,18-Didecarboxysiroheme <=> Fe-coproporphyrin III (R12001). Catalysed by Fe-coproporphyrin III synthase: Desdi_2316.
(3) Fe-coproporphyrin III <=> Heme. Fe-coproporphyrin III + 2 S-Adenosyl-L-methionine <=> Heme + 2 CO2 + 2 5'-Deoxyadenosine + 2 L-Methionine (R12002, EC 1.3.98.6). Catalysed by AdoMet-dependent heme synthase: Desdi_2314.

[Cysteine biosynthesis, serine => cysteine (module M00021, complete in this genome)]
(1) L-Serine <=> O-Acetyl-L-serine. L-Serine + Acetyl-CoA <=> O-Acetyl-L-serine + CoA (R00586, EC 2.3.1.30). Catalysed by serine O-acetyltransferase: Desdi_0410, Desdi_3213.
(2) O-Acetyl-L-serine + Hydrogen sulfide <=> L-Cysteine. O-Acetyl-L-serine + Hydrogen sulfide <=> L-Cysteine + Acetate (R00897, EC 2.5.1.47). Catalysed by cysteine synthase: Desdi_0928, Desdi_1096.

[Riboflavin biosynthesis, plants and bacteria, GTP => riboflavin/FMN/FAD (module M00125, partly present)]
(1) GTP <=> 2,5-Diamino-6-(5-phospho-D-ribosylamino)pyrimidin-4(3H)-one. GTP + 4 H2O <=> Formate + 2,5-Diamino-6-(5-phospho-D-ribosylamino)pyrimidin-4(3H)-one + 2 Orthophosphate (R00425, EC 3.5.4.25). Catalysed by 3,4-dihydroxy 2-butanone 4-phosphate synthase / GTP cyclohydrolase II: Desdi_1931.
(2) 2,5-Diamino-6-(5-phospho-D-ribosylamino)pyrimidin-4(3H)-one <=> 5-Amino-6-(5'-phosphoribosylamino)uracil. 2,5-Diamino-6-(5-phospho-D-ribosylamino)pyrimidin-4(3H)-one + H2O <=> 5-Amino-6-(5'-phosphoribosylamino)uracil + Ammonia (R03459, EC 3.5.4.26). Catalysed by diaminohydroxyphosphoribosylaminopyrimidine deaminase / 5-amino-6-(5-phosphoribosylamino)uracil reductase: Desdi_1929.
(3) 5-Amino-6-(5'-phosphoribosylamino)uracil <=> 5-Amino-6-(5'-phospho-D-ribitylamino)uracil. 5-Amino-6-(5'-phospho-D-ribitylamino)uracil + NADP+ <=> 5-Amino-6-(5'-phosphoribosylamino)uracil + NADPH + H+ (R03458, EC 1.1.1.193). Catalysed by diaminohydroxyphosphoribosylaminopyrimidine deaminase / 5-amino-6-(5-phosphoribosylamino)uracil reductase: Desdi_1929.
(4) 5-Amino-6-(5'-phospho-D-ribitylamino)uracil <=> 5-Amino-6-(1-D-ribitylamino)uracil. Reaction R07280. No gene is listed for this step.
(5) New starting compound: D-Ribulose 5-phosphate <=> L-3,4-Dihydroxybutan-2-one 4-phosphate. D-Ribulose 5-phosphate <=> L-3,4-Dihydroxybutan-2-one 4-phosphate + Formate (R07281, EC 4.1.99.12). Catalysed by 3,4-dihydroxy 2-butanone 4-phosphate synthase / GTP cyclohydrolase II: Desdi_1931.
(6) 5-Amino-6-(1-D-ribitylamino)uracil + L-3,4-Dihydroxybutan-2-one 4-phosphate <=> 6,7-Dimethyl-8-(D-ribityl)lumazine. 5-Amino-6-(1-D-ribitylamino)uracil + L-3,4-Dihydroxybutan-2-one 4-phosphate <=> 6,7-Dimethyl-8-(D-ribityl)lumazine + 2 H2O + Orthophosphate (R04457, EC 2.5.1.78). Catalysed by 6,7-dimethyl-8-ribityllumazine synthase: Desdi_1932.
(7) 6,7-Dimethyl-8-(D-ribityl)lumazine <=> Riboflavin. 2 6,7-Dimethyl-8-(D-ribityl)lumazine <=> Riboflavin + 5-Amino-6-(1-D-ribitylamino)uracil (R00066, EC 2.5.1.9). Catalysed by riboflavin synthase: Desdi_1930.
(8) Riboflavin <=> FMN. ATP + Riboflavin <=> ADP + FMN (R00549, EC 2.7.1.26). Catalysed by riboflavin kinase / FMN adenylyltransferase: Desdi_2576.
(9) FMN <=> FAD. ATP + FMN <=> Diphosphate + FAD (R00161, EC 2.7.7.2). Catalysed by riboflavin kinase / FMN adenylyltransferase: Desdi_2576.

[C5 isoprenoid biosynthesis, non-mevalonate pathway (module M00096, partly present)]
(1) D-Glyceraldehyde 3-phosphate + Pyruvate <=> 1-Deoxy-D-xylulose 5-phosphate. Pyruvate + D-Glyceraldehyde 3-phosphate <=> 1-Deoxy-D-xylulose 5-phosphate + CO2 (R05636, EC 2.2.1.7). Catalysed by 1-deoxy-D-xylulose-5-phosphate synthase: Desdi_2416.
(2) 1-Deoxy-D-xylulose 5-phosphate <=> 2-C-Methyl-D-erythritol 4-phosphate. 2-C-Methyl-D-erythritol 4-phosphate + NADP+ <=> 1-Deoxy-D-xylulose 5-phosphate + NADPH + H+ (R05688, EC 1.1.1.267). Catalysed by 1-deoxy-D-xylulose-5-phosphate reductoisomerase: Desdi_2590.
(3) 2-C-Methyl-D-erythritol 4-phosphate <=> 4-(Cytidine 5'-diphospho)-2-C-methyl-D-erythritol. 2-C-Methyl-D-erythritol 4-phosphate + CTP <=> 4-(Cytidine 5'-diphospho)-2-C-methyl-D-erythritol + Diphosphate (R05633, EC 2.7.7.60). Catalysed by 2-C-methyl-D-erythritol 4-phosphate cytidylyltransferase: Desdi_0407.
(4) 4-(Cytidine 5'-diphospho)-2-C-methyl-D-erythritol <=> 2-Phospho-4-(cytidine 5'-diphospho)-2-C-methyl-D-erythritol. 4-(Cytidine 5'-diphospho)-2-C-methyl-D-erythritol + ATP <=> 2-Phospho-4-(cytidine 5'-diphospho)-2-C-methyl-D-erythritol + ADP (R05634, EC 2.7.1.148). Catalysed by 4-diphosphocytidyl-2-C-methyl-D-erythritol kinase: Desdi_0051.
(5) 2-Phospho-4-(cytidine 5'-diphospho)-2-C-methyl-D-erythritol <=> 2-C-Methyl-D-erythritol 2,4-cyclodiphosphate. 2-Phospho-4-(cytidine 5'-diphospho)-2-C-methyl-D-erythritol <=> 2-C-Methyl-D-erythritol 2,4-cyclodiphosphate + CMP (R05637, EC 4.6.1.12). Catalysed by 2-C-methyl-D-erythritol 2,4-cyclodiphosphate synthase: Desdi_0408.
(6) 2-C-Methyl-D-erythritol 2,4-cyclodiphosphate <=> 1-Hydroxy-2-methyl-2-butenyl 4-diphosphate. 2-C-Methyl-D-erythritol 2,4-cyclodiphosphate + 2 Reduced ferredoxin <=> 1-Hydroxy-2-methyl-2-butenyl 4-diphosphate + H2O + 2 Oxidized ferredoxin (R08689, EC 1.17.7.1). Catalysed by (E)-4-hydroxy-3-methylbut-2-enyl-diphosphate synthase: Desdi_2588. Alternatively: 1-Hydroxy-2-methyl-2-butenyl 4-diphosphate + H2O + Oxidized flavodoxin <=> 2-C-Methyl-D-erythritol 2,4-cyclodiphosphate + Reduced flavodoxin (R10859, EC 1.17.7.3). Catalysed by (E)-4-hydroxy-3-methylbut-2-enyl-diphosphate synthase: Desdi_2588.
(7) 1-Hydroxy-2-methyl-2-butenyl 4-diphosphate <=> Isopentenyl diphosphate. Reaction R05884. No gene is listed for this step.
(8) Isopentenyl diphosphate <=> Dimethylallyl diphosphate. Reaction R01123. No gene is listed for this step.

[Siroheme biosynthesis, glutamyl-tRNA => siroheme (module M00846, partly present)]
(1) L-Glutamyl-tRNA(Glu) <=> (S)-4-Amino-5-oxopentanoate. L-Glutamyl-tRNA(Glu) + NADPH + H+ <=> (S)-4-Amino-5-oxopentanoate + tRNA(Glu) + NADP+ (R04109, EC 1.2.1.70). Catalysed by glutamyl-tRNA reductase: Desdi_2319.
(2) (S)-4-Amino-5-oxopentanoate <=> 5-Aminolevulinate. 5-Aminolevulinate <=> (S)-4-Amino-5-oxopentanoate (R02272, EC 5.4.3.8). Catalysed by glutamate-1-semialdehyde 2,1-aminomutase: Desdi_2312.
(3) 5-Aminolevulinate <=> Porphobilinogen. 2 5-Aminolevulinate <=> Porphobilinogen + 2 H2O (R00036, EC 4.2.1.24). Catalysed by porphobilinogen synthase: Desdi_2315.
(4) Porphobilinogen <=> Hydroxymethylbilane. 4 Porphobilinogen + H2O <=> Hydroxymethylbilane + 4 Ammonia (R00084, EC 2.5.1.61). Catalysed by hydroxymethylbilane synthase: Desdi_2318.
(5) Hydroxymethylbilane <=> Uroporphyrinogen III. Hydroxymethylbilane <=> Uroporphyrinogen III + H2O (R03165, EC 4.2.1.75). Catalysed by uroporphyrinogen III methyltransferase / synthase: Desdi_2317.
(6) Uroporphyrinogen III <=> Precorrin 2. 2 S-Adenosyl-L-methionine + Uroporphyrinogen III <=> 2 S-Adenosyl-L-homocysteine + Precorrin 2 (R03194, EC 2.1.1.107). Catalysed by uroporphyrinogen III methyltransferase / synthase: Desdi_2317.
(7) Precorrin 2 <=> Sirohydrochlorin. Precorrin 2 + NAD+ <=> Sirohydrochlorin + NADH + H+ (R03947, EC 1.3.1.76). Catalysed by precorrin-2 dehydrogenase: Desdi_2320.
(8) Sirohydrochlorin <=> Siroheme. Reaction R02864. No gene is listed for this step.

[Shikimate pathway, phosphoenolpyruvate + erythrose-4P => chorismate (module M00022, partly present)]
(1) Phosphoenolpyruvate + D-Erythrose 4-phosphate <=> 2-Dehydro-3-deoxy-D-arabino-heptonate 7-phosphate. Phosphoenolpyruvate + D-Erythrose 4-phosphate + H2O <=> 2-Dehydro-3-deoxy-D-arabino-heptonate 7-phosphate + Orthophosphate (R01826, EC 2.5.1.54). Catalysed by 3-deoxy-7-phosphoheptulonate synthase: Desdi_1631; 3-deoxy-7-phosphoheptulonate synthase: Desdi_2348.
(2) 2-Dehydro-3-deoxy-D-arabino-heptonate 7-phosphate <=> 3-Dehydroquinate. 2-Dehydro-3-deoxy-D-arabino-heptonate 7-phosphate <=> 3-Dehydroquinate + Orthophosphate (R03083, EC 4.2.3.4). Catalysed by 3-dehydroquinate synthase: Desdi_2456.
(3) 3-Dehydroquinate <=> 3-Dehydroshikimate. 3-Dehydroquinate <=> 3-Dehydroshikimate + H2O (R03084, EC 4.2.1.10). Catalysed by 3-dehydroquinate dehydratase II: Desdi_2444.
(4) 3-Dehydroshikimate <=> Shikimate. Reaction R02413. No gene is listed for this step.
(5) Shikimate <=> Shikimate 3-phosphate. ATP + Shikimate <=> ADP + Shikimate 3-phosphate (R02412, EC 2.7.1.71). Catalysed by shikimate kinase: Desdi_2457.
(6) Shikimate 3-phosphate <=> 5-O-(1-Carboxyvinyl)-3-phosphoshikimate. Phosphoenolpyruvate + Shikimate 3-phosphate <=> Orthophosphate + 5-O-(1-Carboxyvinyl)-3-phosphoshikimate (R03460, EC 2.5.1.19). Catalysed by 3-phosphoshikimate 1-carboxyvinyltransferase: Desdi_2346.
(7) 5-O-(1-Carboxyvinyl)-3-phosphoshikimate <=> Chorismate. 5-O-(1-Carboxyvinyl)-3-phosphoshikimate <=> Chorismate + Orthophosphate (R01714, EC 4.2.3.5). Catalysed by chorismate synthase: Desdi_2458.

[Ornithine-ammonia cycle (module M00978, partly present)]
(1) Ammonia <=> L-Glutamine. ATP + L-Glutamate + Ammonia <=> ADP + Orthophosphate + L-Glutamine (R00253, EC 6.3.1.2). Catalysed by glutamine synthetase: Desdi_0681, Desdi_0806, Desdi_1048.
(2) L-Glutamine <=> Carbamoyl phosphate. 2 ATP + L-Glutamine + HCO3- + H2O <=> 2 ADP + Orthophosphate + L-Glutamate + Carbamoyl phosphate (R00575, EC 6.3.5.5). Catalysed by carbamoyl-phosphate synthase large subunit: Desdi_0885, Desdi_2767; carbamoyl-phosphate synthase small subunit: Desdi_2768.
(3) Carbamoyl phosphate <=> L-Citrulline. Carbamoyl phosphate + L-Ornithine <=> Orthophosphate + L-Citrulline (R01398, EC 2.1.3.3). Catalysed by ornithine carbamoyltransferase: Desdi_0580.
(4) L-Citrulline <=> N-(L-Arginino)succinate. ATP + L-Citrulline + L-Aspartate <=> AMP + Diphosphate + N-(L-Arginino)succinate (R01954, EC 6.3.4.5). Catalysed by argininosuccinate synthase: Desdi_0581.
(5) N-(L-Arginino)succinate <=> L-Arginine. N-(L-Arginino)succinate <=> Fumarate + L-Arginine (R01086, EC 4.3.2.1). Catalysed by argininosuccinate lyase: Desdi_0582.
(6) L-Arginine <=> CO2 + Ammonia. Reaction R13308. No gene is listed for this step.

[Glyoxylate cycle (module M00012, partly present)]
(1) Acetyl-CoA + Oxaloacetate <=> Citrate. Citrate + CoA <=> Acetyl-CoA + H2O + Oxaloacetate (R00351, EC 2.3.3.1, 2.3.3.5). Catalysed by citrate synthase: Desdi_0666.
(2) Citrate <=> cis-Aconitate. Citrate <=> cis-Aconitate + H2O (R01325, EC 4.2.1.3). Catalysed by aconitate hydratase: Desdi_0912.
(3) cis-Aconitate <=> Isocitrate. Isocitrate <=> cis-Aconitate + H2O (R01900, EC 4.2.1.3). Catalysed by aconitate hydratase: Desdi_0912.
(4) Isocitrate <=> Glyoxylate. Reaction R00479. No gene is listed for this step.
(5) Acetyl-CoA + Glyoxylate => (S)-Malate. Reaction R00472 or R00473 then R10612. No gene is listed for this step.
(6) (S)-Malate <=> Oxaloacetate. (S)-Malate + NAD+ <=> Oxaloacetate + NADH + H+ (R00342, EC 1.1.1.37). Catalysed by malate dehydrogenase: Desdi_0506.

[Phenylalanine biosynthesis, chorismate => phenylpyruvate => phenylalanine (module M00024, partly present)]
(1) Chorismate <=> Prephenate (R01715, EC 5.4.99.5). Catalysed by chorismate mutase: Desdi_2349; chorismate mutase: Desdi_2332.
(2) Prephenate <=> Phenylpyruvate. Prephenate <=> Phenylpyruvate + H2O + CO2 (R01373, EC 4.2.1.51). Catalysed by prephenate dehydratase: Desdi_2127.
(3) Phenylpyruvate <=> L-Phenylalanine. L-Phenylalanine + 2-Oxoglutarate <=> Phenylpyruvate + L-Glutamate (R00694, EC 2.6.1.1, 2.6.1.9). Catalysed by histidinol-phosphate aminotransferase: Desdi_1236; aspartate aminotransferase: Desdi_1565.

[C10-C20 isoprenoid biosynthesis, bacteria (module M00364, partly present)]
(1) Dimethylallyl diphosphate + Isopentenyl diphosphate <=> Geranyl diphosphate. Dimethylallyl diphosphate + Isopentenyl diphosphate <=> Diphosphate + Geranyl diphosphate (R01658, EC 2.5.1.1). Catalysed by geranylgeranyl diphosphate synthase, type II: Desdi_2419.
(2) Geranyl diphosphate + Isopentenyl diphosphate <=> trans,trans-Farnesyl diphosphate. Geranyl diphosphate + Isopentenyl diphosphate <=> Diphosphate + trans,trans-Farnesyl diphosphate (R02003, EC 2.5.1.10). Catalysed by geranylgeranyl diphosphate synthase, type II: Desdi_2419.
(3) trans,trans-Farnesyl diphosphate + Isopentenyl diphosphate <=> Geranylgeranyl diphosphate. trans,trans-Farnesyl diphosphate + Isopentenyl diphosphate <=> Diphosphate + Geranylgeranyl diphosphate (R02061, EC 2.5.1.29). Catalysed by geranylgeranyl diphosphate synthase, type II: Desdi_2419.

[Trehalose biosynthesis, D-glucose-1P => trehalose (module M00565, partly present)]
(1) D-Glucose 1-phosphate <=> ADP-glucose. ATP + D-Glucose 1-phosphate <=> Diphosphate + ADP-glucose (R00948, EC 2.7.7.27). Catalysed by glucose-1-phosphate adenylyltransferase: Desdi_2211, Desdi_2212.
(2) ADP-glucose <=> Amylose. ADP-glucose + Amylose <=> ADP + Amylose (R02421, EC 2.4.1.21). Catalysed by starch synthase: Desdi_2210.
(3) Amylose <=> Starch (R02110, EC 2.4.1.18). Catalysed by 1,4-alpha-glucan branching enzyme: Desdi_2214.
(4) Starch <=> Maltodextrin. Reaction R11261. No gene is listed for this step.
(5) Maltodextrin <=> 1-alpha-D-[(1->4)-alpha-D-Glucosyl](n-1)-alpha-D-glucopyranoside. Reaction R01824. No gene is listed for this step.
(6) 1-alpha-D-[(1->4)-alpha-D-Glucosyl](n-1)-alpha-D-glucopyranoside <=> alpha,alpha-Trehalose. Reaction R11256. No gene is listed for this step.

[Further reactions]
* 3-Oxo-OPC8-CoA <=> OPC6-CoA. OPC6-CoA + Acetyl-CoA <=> CoA + 3-Oxo-OPC8-CoA (R07891, EC 2.3.1.16). Catalysed by acetyl-CoA acyltransferase: Desdi_0730, Desdi_3263.
* 3-Oxo-OPC6-CoA <=> OPC4-CoA. OPC4-CoA + Acetyl-CoA <=> CoA + 3-Oxo-OPC6-CoA (R07895, EC 2.3.1.16). Catalysed by acetyl-CoA acyltransferase: Desdi_0730, Desdi_3263.
* 3-Oxo-OPC4-CoA <=> (+)-7-Isojasmonic acid CoA. (+)-7-Isojasmonic acid CoA + Acetyl-CoA <=> CoA + 3-Oxo-OPC4-CoA (R07899, EC 2.3.1.16). Catalysed by acetyl-CoA acyltransferase: Desdi_0730, Desdi_3263.
* Acetyl-CoA <=> Acetoacetyl-CoA. 2 Acetyl-CoA <=> CoA + Acetoacetyl-CoA (R00238, EC 2.3.1.16, 2.3.1.9). Catalysed by acetyl-CoA C-acetyltransferase: Desdi_1975, Desdi_2706, Desdi_2710, Desdi_3432; acetyl-CoA acyltransferase: Desdi_0730, Desdi_3263.
* Uroporphyrinogen III <=> Coproporphyrinogen III. Uroporphyrinogen III <=> Coproporphyrinogen III + 4 CO2 (R03197, EC 4.1.1.37). Catalysed by uroporphyrinogen decarboxylase: Desdi_0154, Desdi_2549.
* 2-Phosphoglycolate <=> Glycolate. 2-Phosphoglycolate + H2O <=> Glycolate + Orthophosphate (R01334, EC 3.1.3.18). Catalysed by phosphoglycolate phosphatase: Desdi_0858, Desdi_2253.
* Glycolate + Oxygen <=> Glyoxylate + Hydrogen peroxide (R00475, EC 1.1.3.15). Catalysed by glycolate dehydrogenase FAD-linked subunit: Desdi_1808, Desdi_3089, Desdi_3090, Desdi_3248; glycolate dehydrogenase iron-sulfur subunit: Desdi_1809, Desdi_3091, Desdi_3247.
* Hydrogen peroxide <=> Oxygen. 2 Hydrogen peroxide <=> Oxygen + 2 H2O (R00009, EC 1.11.1.6). Catalysed by catalase: Desdi_0992.
* Glyoxylate + L-Glutamate <=> 2-Oxoglutarate + Glycine. Glycine + 2-Oxoglutarate <=> Glyoxylate + L-Glutamate (R00372, EC 2.6.1.44, 2.6.1.-). Catalysed by alanine-glyoxylate transaminase / serine-glyoxylate transaminase / serine-pyruvate transaminase: Desdi_3473; 2-aminoadipate transaminase: Desdi_2288.
* Glycine <=> L-Serine. 5,10-Methylenetetrahydrofolate + Glycine + H2O <=> Tetrahydrofolate + L-Serine (R00945, EC 2.1.2.1). Catalysed by glycine hydroxymethyltransferase: Desdi_3450.
* L-Serine + Glyoxylate <=> Hydroxypyruvate + Glycine (R00588, EC 2.6.1.45). Catalysed by alanine-glyoxylate transaminase / serine-glyoxylate transaminase / serine-pyruvate transaminase: Desdi_3473.
* Hydroxypyruvate <=> D-Glycerate. D-Glycerate + NAD+ <=> Hydroxypyruvate + NADH + H+ (R01388, EC 1.1.1.26, 1.1.1.81). Catalysed by glyoxylate reductase: Desdi_1941; glyoxylate/hydroxypyruvate/2-ketogluconate reductase: Desdi_0803.
* Hydroxypyruvate <=> D-Glycerate. D-Glycerate + NADP+ <=> Hydroxypyruvate + NADPH + H+ (R01392, EC 1.1.1.79, 1.1.1.81). Catalysed by glyoxylate/hydroxypyruvate/2-ketogluconate reductase: Desdi_0803.
* Glycine <=> Ammonia. Glycine + Tetrahydrofolate + NAD+ <=> 5,10-Methylenetetrahydrofolate + Ammonia + CO2 + NADH + H+ (R01221, EC 1.4.1.27). Catalysed by glycine cleavage system P protein (glycine dehydrogenase) subunit 1: Desdi_2781; glycine cleavage system P protein (glycine dehydrogenase) subunit 2: Desdi_2780; dihydrolipoyl dehydrogenase: Desdi_2817; glycine cleavage system T protein (aminomethyltransferase): Desdi_2783; glycine cleavage system H protein: Desdi_2782.
* 1,4-Dihydroxy-2-naphthoate + all-trans-Polyprenyl diphosphate <=> Demethylmenaquinol. all-trans-Polyprenyl diphosphate + 1,4-Dihydroxy-2-naphthoate <=> Demethylmenaquinol + Diphosphate + CO2 (R10757, EC 2.5.1.74). Catalysed by 1,4-dihydroxy-2-naphthoate polyprenyltransferase: Desdi_2776.
* Demethylmenaquinol <=> Menaquinol. Demethylmenaquinol + S-Adenosyl-L-methionine <=> Menaquinol + S-Adenosyl-L-homocysteine (R09736, EC 2.1.1.163). Catalysed by demethylmenaquinone methyltransferase / 2-methoxy-6-polyprenyl-1,4-benzoquinol methylase: Desdi_2141.
* 2-Methoxy-6-all-trans-polyprenyl-1,4-benzoquinol <=> 5-Methoxy-2-methyl-3-(all-trans-polyprenyl)benzene-1,4-diol. S-Adenosyl-L-methionine + 2-Methoxy-6-all-trans-polyprenyl-1,4-benzoquinol <=> S-Adenosyl-L-homocysteine + 5-Methoxy-2-methyl-3-(all-trans-polyprenyl)benzene-1,4-diol (R09737, EC 2.1.1.201). Catalysed by demethylmenaquinone methyltransferase / 2-methoxy-6-polyprenyl-1,4-benzoquinol methylase: Desdi_2141.
* Anthraniloyl-CoA <=> 2-Methylquinolin-4-ol. Anthraniloyl-CoA + 2 Malonyl-CoA <=> 2-Methylquinolin-4-ol + 3 CO2 + 3 CoA (R12049, EC 2.3.1.-). Catalysed by acyl carrier protein: Desdi_0476, Desdi_2677.
